# Cardiolipin Biosynthesis CL(i-13:0/i-16:0/a-15:0/i-18:0) (SMP0058235, PW059160)

Organism: Homo sapiens
Category: Metabolite Pathway / Disease

## Description
Cardiolipin (CL) is an important component of the inner mitochondrial membrane where it constitutes about 20% of the total lipid composition. It is essential for the optimal function of numerous enzymes that are involved in mitochondrial energy metabolism. (Wikipedia) Cardiolipin biosynthesis occurs mainly in the mitochondria, but there also exists an alternative synthesis route for CDP-diacylglycerol that takes place in the endoplasmic reticulum. This second route may supplement this pathway. All membrane-localized enzymes are coloured dark green in the image. First, dihydroxyacetone phosphate (or glycerone phosphate) from glycolysis is used by the cytosolic enzyme glycerol-3-phosphate dehydrogenase [NAD(+)] to synthesize sn-glycerol 3-phosphate. Second, the mitochondrial outer membrane enzyme glycerol-3-phosphate acyltransferase esterifies an acyl-group to the sn-1 position of sn-glycerol 3-phosphate to form 1-acyl-sn-glycerol 3-phosphate (lysophosphatidic acid or LPA). Third, the enzyme 1-acyl-sn-glycerol-3-phosphate acyltransferase converts LPA into phosphatidic acid (PA or 1,2-diacyl-sn-glycerol 3-phosphate) by esterifying an acyl-group to the sn-2 position of the glycerol backbone. PA is then transferred to the inner mitochondrial membrane to continue cardiolipin synthesis. Fourth, magnesium-dependent phosphatidate cytidylyltransferase catalyzes the conversion of PA into CDP-diacylglycerol. Fifth, CDP-diacylglycerol--glycerol-3-phosphate 3-phosphatidyltransferase synthesizes phosphatidylglycerophosphate (PGP). Sixth, phosphatidylglycerophosphatase and protein-tyrosine phosphatase dephosphorylates PGP to form phosphatidylglycerol (PG). Last, cardiolipin synthase catalyzes the synthesis of cardiolipin by transferring a phosphatidyl group from a second CDP-diacylglycerol to PG. It requires a divalent metal cation cofactor. Newly synthesized cardiolipins undergo remodeling, a process carried out by the enzyme tafazzin. A mutated tafazzin gene disrupts this post-synthetic remodeling and causes Barth syndrome (BTHS), an X-linked human disease (PMID: 16973164). BTHS patients seem to lack acyl specificity and consequently, many potential cardiolipin species can exist (PMID: 16226238).

## Reactions and transport
1. NADH + Dihydroxyacetone phosphate + Hydrogen Ion => NAD + Glycerol 3-phosphate; catalyst: Glycerol-3-phosphate dehydrogenase [NAD(+)], cytoplasmic (GPD1)
2. Isotridecanoyl-CoA + Glycerol 3-phosphate => Coenzyme A + LPA(i-13:0/0:0); catalyst: Glycerol-3-phosphate acyltransferase 1, mitochondrial (GPAM)
3. LPA(i-13:0/0:0) + Isohexadecanoyl-CoA => Coenzyme A + PA(i-13:0/i-16:0); catalyst: 1-acyl-sn-glycerol-3-phosphate acyltransferase epsilon (AGPAT5)
4. PA(i-13:0/i-16:0) + Cytidine triphosphate => CDP-DG(i-13:0/i-16:0) + Pyrophosphate; catalyst: Phosphatidate cytidylyltransferase 2 (CDS2); EC 2.7.7.41
5. CDP-DG(i-13:0/i-16:0) + Glycerol 3-phosphate => Cytidine monophosphate + PGP(i-13:0/i-16:0); catalyst: CDP-diacylglycerol--glycerol-3-phosphate 3-phosphatidyltransferase, mitochondrial (PGS1); EC 2.7.8.5
6. Water + PGP(i-13:0/i-16:0) => PG(i-13:0/i-16:0) + Phosphate; catalyst: Phosphatidylglycerophosphatase and protein-tyrosine phosphatase 1 (PTPMT1)
7. PG(i-13:0/i-16:0) + CDP-DG(a-15:0/i-18:0) => Cytidine monophosphate + CL(i-13:0/i-16:0/a-15:0/i-18:0); catalyst: Cardiolipin synthase (CRLS1)

## Linked pathways
Glycolysis via Dihydroxyacetone phosphate

## Proteins
Phosphatidate cytidylyltransferase 2 (CDS2, O95674); Cardiolipin synthase (CRLS1, Q9UJA2); CDP-diacylglycerol--glycerol-3-phosphate 3-phosphatidyltransferase, mitochondrial (PGS1, Q32NB8); Glycerol-3-phosphate acyltransferase 1, mitochondrial (GPAM, Q9HCL2); Glycerol-3-phosphate dehydrogenase [NAD(+)], cytoplasmic (GPD1, P21695); Phosphatidylglycerophosphatase and protein-tyrosine phosphatase 1 (PTPMT1, Q8WUK0); 1-acyl-sn-glycerol-3-phosphate acyltransferase epsilon (AGPAT5, Q9NUQ2)

## Metabolites
CDP-DG(a-15:0/i-18:0); CDP-DG(i-13:0/i-16:0); CL(i-13:0/i-16:0/a-15:0/i-18:0); Coenzyme A; Cytidine monophosphate; Cytidine triphosphate; Dihydroxyacetone phosphate; Glycerol 3-phosphate; Hydrogen Ion; Isohexadecanoyl-CoA; Isotridecanoyl-CoA; LPA(i-13:0/0:0); NAD; NADH; PA(i-13:0/i-16:0); PG(i-13:0/i-16:0); PGP(i-13:0/i-16:0); Phosphate; Pyrophosphate; Water

## References
PMID 16678169, PMID 21173190, PMID 22409430, PMID 18238778, PMID 16460752, PMID 24549054, PMID 7772607, PMID 14702039, PMID 17974005